Organism: Saccharomyces cerevisiae
Category: Metabolic

## Summary
The biosynthesis of cardiolipin (CL) begins in the endoplasmic reticulum. Glycerone phosphate interacts with an NADPH resulting in the release of NADP and glycerol 3-phosphate. Glycerol 3-phosphate reacts with glycerol-3-phosphate O-acyltransferase resulting in the release of 1-acyl-sn-glycerol 3-phosphate (lysophosphatidic acid or LysoPA). The resulting compound reacts with an acyl-CoA via lysophosphatidate acyltransferase, resulting in the release of a phosphatidic acid (PA or 1,2-diacyl-sn-glycerol 3-phosphate). Phosphatidic acid is transported to the mitochondrial outer membrane. Once in, it gets transported into the mitochondrial inner membrane. The phosphatidic acid reacts with cytidine triphosphate through a phosphatidate cytidyltransferase resulting in the release of a CDP-diacylglycerol (CDP-DG). The resulting compound reacts with a glycerol 3-phosphate through a CDP-diacylglycerol-glycerol-3-phosphate 3-phosphatidyltransferase resulting in the release of cytidine monophosphate and phosphatidylglycerophosphate (PGP). PGP reacts with phosphatidylglycerophosphatase GEP4 resulting in the release of phosphatidylglycerol (PG). PG reacts with a CDP-DG through a cardiolipin synthase resulting in the release of CL and cytidine monophosphate. Cardiolipin remodelling begins with the removal of an acyl chain to form 1-monolysocardiolipin (1-MLCL) via the lipase Cld1p. This is followed by the enzyme Taz1p transferring an acyl chain from a phospholipid (e.g. phosphatidylcholine) to reform cardiolipin.

## Reactions
1. Hydrogen Ion + Glycerone phosphate + NADPH => NADP + Glycerol 3-phosphate
2. (2E)-Hexadecenoyl-CoA + Glycerol 3-phosphate => Coenzyme A + 1-palmitoylglycerol 3-phosphate; catalysed by Glycerol-3-phosphate O-acyltransferase (GPT2, SCT1)
3. Palmityl-CoA + 1-palmitoylglycerol 3-phosphate => Coenzyme A + PA(14:1(11Z)/14:1(11Z)); catalysed by oleoyl-CoA: lysophosphatidate acyltransferase (LOA1, ALE1, TGL4, SLC1, TGL5)
4. Transport: PA(14:1(11Z)/14:1(11Z)) [Mitochondrial Outer Membrane] => PA(14:1(11Z)/14:1(11Z)) [Inner Membrane]; transporter: Ups1/Mdm35p heterodimer (UPS1, MDM35)
5. Transport: PA(14:1(11Z)/14:1(11Z)) [Endoplasmic Reticulum] => PA(14:1(11Z)/14:1(11Z)) [Mitochondrial Outer Membrane]; transporter: ERMES COMPLEX (MMM1, MDM12, MDM10, MDM34)
6. Cytidine triphosphate + PA(14:1(11Z)/14:1(11Z)) + Hydrogen Ion => Pyrophosphate + CDP-DG(14:1(11Z)/14:1(11Z)); catalysed by Phosphatidate cytidylyltransferase (CDS1, TAM41); EC 2.7.7.41
7. CDP-DG(14:1(11Z)/14:1(11Z)) + Glycerol 3-phosphate => Cytidine monophosphate + PGP(16:0/16:0) + Hydrogen Ion; catalysed by CDP-diacylglycerol--glycerol-3-phosphate 3-phosphatidyltransferase (PGS1); EC 2.7.8.5
8. Water + PGP(16:0/16:0) => PG(16:0/16:0) + Phosphate; catalysed by Phosphatidylglycerophosphatase GEP4, mitochondrial (GEP4); EC 3.1.3.27
9. CDP-DG(16:1(11Z)/18:0) + PG(16:0/16:0) => Cytidine monophosphate + CL(14:1(11Z)/14:1(11Z)/16:1(11Z)/18:0) + Hydrogen Ion; catalysed by Cardiolipin synthase (CMP-forming) (CRD1); EC 2.7.8.41
10. CL(14:1(11Z)/14:1(11Z)/16:1(11Z)/18:0) => CL(14:1(11Z)/14:1(11Z)/16:1(11Z)/18:0) (the change is not specified)
11. CL(14:1(11Z)/14:1(11Z)/16:1(11Z)/18:0) => 1-MLCL(0:0/16:0/16:0/16:0); catalysed by lipase Cldp1 (CENPK1137D_3078)
12. 1-MLCL(0:0/16:0/16:0/16:0) => 2-MLCL(16:0/16:0/16:0/0:0)
13. 2-MLCL(16:0/16:0/16:0/0:0) => 2-MLCL(16:0/16:0/16:0/0:0) (the change is not specified)
14. 2-MLCL(16:0/16:0/16:0/0:0) => CL(14:1(11Z)/14:1(11Z)/16:1(11Z)/18:0); catalysed by transacylase Taz1p (CENPK1137D_1833)

## Proteins
Glycerol-3-phosphate O-acyltransferase 2 (GPT2, P36148); Glycerol-3-phosphate O-acyltransferase 1 (SCT1, P32784); acyl-CoA:lyso-phospholipid acyltransferase (ALE1, Q08548); Probable 1-acyl-sn-glycerol-3-phosphate acyltransferase (SLC1, P33333); Lipase 4 (TGL4, P36165); Lysophosphatidic acid:oleoyl-CoA acyltransferase 1 (LOA1, Q06508); Lipase 5 (TGL5, Q12043); CDP-diacylglycerol--glycerol-3-phosphate 3-phosphatidyltransferase (PGS1, P25578); Phosphatidate cytidylyltransferase, mitochondrial (TAM41, P53230); Phosphatidylglycerophosphatase GEP4, mitochondrial (GEP4, P38812); Protein UPS1, mitochondrial (UPS1, Q05776); Mitochondrial distribution and morphology protein 34 (MDM34, P53083); Phosphatidate cytidylyltransferase (CDS1, P38221); Mitochondrial distribution and morphology protein 35 (MDM35, O60200); Maintenance of mitochondrial morphology protein 1 (MMM1, P41800); Mitochondrial distribution and morphology protein 10 (MDM10, P18409); Mitochondrial distribution and morphology protein 12 (MDM12, Q92328); Cardiolipin synthase (CMP-forming) (CRD1, Q07560); lipase Cldp1 (CENPK1137D_3078, N1P9W4); transacylase Taz1p (CENPK1137D_1833, N1NWI7)

## Metabolites
(2E)-Hexadecenoyl-CoA; 1-MLCL(0:0/16:0/16:0/16:0); 1-palmitoylglycerol 3-phosphate; 2-MLCL(16:0/16:0/16:0/0:0); CDP-DG(14:1(11Z)/14:1(11Z)); CDP-DG(16:1(11Z)/18:0); CL(14:1(11Z)/14:1(11Z)/16:1(11Z)/18:0); Coenzyme A; Cytidine monophosphate; Cytidine triphosphate; Glycerol 3-phosphate; Glycerone phosphate; Hydrogen Ion; NADP; NADPH; PA(14:1(11Z)/14:1(11Z)); PG(16:0/16:0); PGP(16:0/16:0); Palmityl-CoA; Phosphate; Pyrophosphate; Water

Pathway: Cardiolipin Biosynthesis CL(14:1(11Z)/14:1(11Z)/16:1(11Z)/18:0) (SMP0008550, PW009408)